1,3-propanediol biosynthesis (engineered) in an organism or community that the file does not name
Subsystem of Mada106 (Talon-Jost/SynCom), a genome-scale metabolic model of an organism or community that the file does not name. It holds 28 reactions and 6 genes.

1. ATP:D-glucose 6-phosphotransferase, EC 2.7.1.1, 2.7.1.2
   D-Glucose + ATP → H+ + ADP + D-glucose-6-phosphate  (cytosol)
   Genes: gnl_DSMZ_unitig_0_quiver_consensus_1349361_1350293 or gnl_DSMZ_unitig_0_quiver_consensus_1350302_1351264 or gnl_DSMZ_unitig_0_quiver_consensus_1507176_1506424 or gnl_DSMZ_unitig_0_quiver_consensus_1870085_1870753

2. D-glucose-6-phosphate aldose-ketose-isomerase, EC 5.3.1.9
   D-glucose-6-phosphate ⇌ D-fructose-6-phosphate  (cytosol)

3. ATP:D-fructose-6-phosphate 1-phosphotransferase, EC 2.7.1.11
   ATP + D-fructose-6-phosphate → H+ + ADP + D-fructose-1,6-bisphosphate  (cytosol)

4. D-fructose-1,6-bisphosphate D-glyceraldehyde-3-phosphate-lyase (glycerone-phosphate-forming), EC 4.1.2.13, 4.1.2.7
   D-fructose-1,6-bisphosphate ⇌ Glycerone-phosphate + Glyceraldehyde3-phosphate  (cytosol)
   Genes: gnl_DSMZ_unitig_0_quiver_consensus_197993_198970

5. sn-Glycerol-3-phosphate:NAD+ 2-oxidoreductase, EC 1.1.1.94
   H+ + NADH + Glycerone-phosphate → NAD + Glycerol-3-phosphate  (cytosol)
   Genes: gnl_DSMZ_unitig_0_quiver_consensus_956862_957848

6. Sedoheptulose 1,7-bisphosphate D-glyceraldehyde-3-phosphate-lyase, EC 4.1.2.13, 4.1.2.7
   Sedoheptulose 1,7-bisphosphate ⇌ Glycerone-phosphate + D-Erythrose4-phosphate  (cytosol)
   Genes: gnl_DSMZ_unitig_0_quiver_consensus_197993_198970

7. D-Fructose 1-phosphate D-glyceraldehyde-3-phosphate-lyase, EC 4.1.2.13, 4.1.2.7
   D-fructose-1-phosphate ⇌ Glycerone-phosphate + D-Glyceraldehyde  (cytosol)
   Genes: gnl_DSMZ_unitig_0_quiver_consensus_197993_198970

8. beta-D-fructose-1,6-bisphosphate D-glyceraldehyde-3-phosphate-lyase (glycerone-phosphate-forming), EC 4.1.2.13, 4.1.2.7
   1,6-di-O-phosphonato-beta-D-fructofuranose ⇌ Glycerone-phosphate + Glyceraldehyde3-phosphate  (cytosol)
   Genes: gnl_DSMZ_unitig_0_quiver_consensus_197993_198970

9. CTP:D-fructose-6-phosphate 1-phosphotransferase, EC 2.7.1.11
   CTP + D-fructose-6-phosphate → H+ + CDP + D-fructose-1,6-bisphosphate  (cytosol)

10. UTP:D-fructose-6-phosphate 1-phosphotransferase, EC 2.7.1.11
   UTP + D-fructose-6-phosphate → H+ + UDP + D-fructose-1,6-bisphosphate  (cytosol)

11. ITP:D-fructose-6-phosphate 1-phosphotransferase, EC 2.7.1.11
   ITP + D-fructose-6-phosphate → H+ + IDP + D-fructose-1,6-bisphosphate  (cytosol)

12. beta-D-Glucose 6-phosphate ketol-isomerase, EC 5.3.1.9
   beta-D-Glucose 6-phosphate ⇌ D-fructose-6-phosphate  (cytosol)

13. alpha-D-Glucose 6-phosphate ketol-isomerase, EC 5.3.1.9
   D-glucose-6-phosphate ⇌ beta-D-Glucose 6-phosphate  (cytosol)

14. ATP:beta-D-glucose 6-phosphotransferase, EC 2.7.1.1, 2.7.1.2
   beta-D-Glucose + ATP → H+ + ADP + beta-D-Glucose 6-phosphate  (cytosol)
   Genes: gnl_DSMZ_unitig_0_quiver_consensus_1349361_1350293 or gnl_DSMZ_unitig_0_quiver_consensus_1350302_1351264 or gnl_DSMZ_unitig_0_quiver_consensus_1507176_1506424 or gnl_DSMZ_unitig_0_quiver_consensus_1870085_1870753

15. ATP:Sedoheptulose 7-phosphate 1-phosphotransferase, EC 2.7.1.11
   ATP + Sedoheptulose7-phosphate → H+ + ADP + Sedoheptulose 1,7-bisphosphate  (cytosol)

16. CTP:Sedoheptulose 7-phosphate 1-phosphotransferase, EC 2.7.1.11
   CTP + Sedoheptulose7-phosphate → H+ + CDP + Sedoheptulose 1,7-bisphosphate  (cytosol)

17. UTP:Sedoheptulose 7-phosphate 1-phosphotransferase, EC 2.7.1.11
   UTP + Sedoheptulose7-phosphate → H+ + UDP + Sedoheptulose 1,7-bisphosphate  (cytosol)

18. ITP:Sedoheptulose 7-phosphate 1-phosphotransferase, EC 2.7.1.11
   ITP + Sedoheptulose7-phosphate → H+ + IDP + Sedoheptulose 1,7-bisphosphate  (cytosol)

19. ATP:D-tagatose-6-phosphate 1-phosphotransferase, EC 2.7.1.11
   ATP + D-Tagatose 6-phosphate → H+ + ADP + D-Tagatose 1,6-biphosphate  (cytosol)

20. CTP:D-Tagatose 6-phosphate 1-phosphotransferase, EC 2.7.1.11
   CTP + D-Tagatose 6-phosphate → H+ + CDP + D-Tagatose 1,6-biphosphate  (cytosol)

21. UTP:D-Tagatose 6-phosphate 1-phosphotransferase, EC 2.7.1.11
   UTP + D-Tagatose 6-phosphate → H+ + UDP + D-Tagatose 1,6-biphosphate  (cytosol)

22. ITP:D-Tagatose 6-phosphate 1-phosphotransferase, EC 2.7.1.11
   ITP + D-Tagatose 6-phosphate → H+ + IDP + D-Tagatose 1,6-biphosphate  (cytosol)

23. ATP:alpha-D-glucose 6-phosphotransferase, EC 2.7.1.1, 2.7.1.2
   ATP + ALPHA-D-GLUCOSE → H+ + ADP + 6-O-phosphonato-alpha-D-glucopyranose  (cytosol)
   Genes: gnl_DSMZ_unitig_0_quiver_consensus_1349361_1350293 or gnl_DSMZ_unitig_0_quiver_consensus_1350302_1351264 or gnl_DSMZ_unitig_0_quiver_consensus_1507176_1506424 or gnl_DSMZ_unitig_0_quiver_consensus_1870085_1870753

24. alpha-D-Glucose 6-phosphate ketol-isomerase, EC 5.3.1.9
   6-O-phosphonato-alpha-D-glucopyranose ⇌ 6-O-phosphonato-beta-D-fructofuranose  (cytosol)

25. CTP:D-fructose-6-phosphate 1-phosphotransferase, EC 2.7.1.11
   CTP + 6-O-phosphonato-beta-D-fructofuranose → H+ + CDP + 1,6-di-O-phosphonato-beta-D-fructofuranose  (cytosol)

26. UTP:D-fructose-6-phosphate 1-phosphotransferase, EC 2.7.1.11
   UTP + 6-O-phosphonato-beta-D-fructofuranose → H+ + UDP + 1,6-di-O-phosphonato-beta-D-fructofuranose  (cytosol)

27. ITP:D-fructose-6-phosphate 1-phosphotransferase, EC 2.7.1.11
   ITP + 6-O-phosphonato-beta-D-fructofuranose → H+ + IDP + 1,6-di-O-phosphonato-beta-D-fructofuranose  (cytosol)

28. ATP:D-fructose-6-phosphate 1-phosphotransferase, EC 2.7.1.11
   ATP + 6-O-phosphonato-beta-D-fructofuranose → H+ + ADP + 1,6-di-O-phosphonato-beta-D-fructofuranose  (cytosol)